One subsystem of 1685.10 (emmamglass/ProbioticsAndWomensHealth), a genome-scale metabolic model of Bifidobacterium breve: 4 reactions and 6 genes.
The model file names no subsystems; reactions are grouped by the subsystem or pathway that their identifiers have in BiGG, VMH, KEGG or MetaCyc, so a group may be only a fragment of its pathway.
Identifiers like cgy:CGLY_10085 are KEGG genes, often of other species, which seem to stand in for this genome's matching genes.

- 2-Phosphoglycolate + H2O => Phosphate + Glycolate in the cytosol. Phosphoglycolate Phosphatase, Glyoxysomal (EC 3.1.3.18), encoded by cgy:CGLY_10085 or bbru:Bbr_1030.
- H2O + 10-Formyltetrahydrofolate <=> Formate + H+ + Tetrahydrofolate in the cytosol. Formyltetrahydrofolate Hydrolase (EC 3.5.1.10), encoded by tbh:Tbon_13540.
- NAD + Glycine + Tetrahydrofolate <=> NADH + CO2 + NH3 + 5-10-Methylenetetrahydrofolate in the cytosol. Aminomethyltransferase (EC 1.4.4.2, 1.8.1.4, 2.1.2.10), encoded by bbv:HMPREF9228_1416 or bbrc:B7019_0645.
- 1,2-Ethanediol + NAD <=> NADH + H+ + Glycolaldehyde in the cytosol. 1,2-Ethanediol:Nad+ Oxidoreductase (EC 1.1.1.77), encoded by bbv:HMPREF9228_1556.

Genes: cgy:CGLY_10085, bbru:Bbr_1030, bbv:HMPREF9228_1416, bbrc:B7019_0645, tbh:Tbon_13540, bbv:HMPREF9228_1556

Subsystem: Glyoxylate and dicarboxylate metabolism